One subsystem of Automatic model generated with PRIAM (SantosRAC/UNICAMP_RACSMaster), a genome-scale metabolic model of an organism or community that the file does not name: 9 reactions and 8 genes.
The model file names no subsystems; reactions are grouped by the subsystem or pathway that their identifiers have in BiGG, VMH, KEGG or MetaCyc, so a group may be only a fragment of its pathway.

1. NAD+ phosphohydrolase
   NAD+ + H2O → AMP + Nicotinamide D-ribonucleotide  (default Compartment)
   Genes: (evm.model.KI545868.1.48) or (evm.model.KI545868.1.48) or (evm.model.KI545891.1.283)

2. ATP:nicotinamide-nucleotide adenylyltransferase
   ATP + Nicotinamide D-ribonucleotide ⇌ NAD+ + Diphosphate  (default Compartment)
   Genes: (evm.model.KI545894.1.4) or (evm.model.KI545894.1.4)

3. ATP:NAD+ 2'-phosphotransferase
   NAD+ + ATP → ADP + NADP+  (default Compartment)
   Genes: (evm.model.KI545856.1.45) or (evm.model.KI545873.1.521)

4. Deamino-NAD+:ammonia ligase (AMP-forming)
   Deamino-NAD+ + Ammonia + ATP → AMP + NAD+ + Diphosphate  (default Compartment)
   Genes: (evm.model.KI545852.1.142) or (evm.model.KI545852.1.142)

5. ATP:nicotinamide-nucleotide adenylyltransferase
   Nicotinate D-ribonucleotide + ATP ⇌ Deamino-NAD+ + Diphosphate  (default Compartment)
   Genes: (evm.model.KI545894.1.4) or (evm.model.KI545894.1.4)

6. Deamino-NAD+ nucleotidohydrolase
   Deamino-NAD+ + H2O → Nicotinate D-ribonucleotide + AMP  (default Compartment)
   Genes: (evm.model.KI545868.1.48) or (evm.model.KI545868.1.48) or (evm.model.KI545891.1.283)

7. Nicotinate-nucleotide:pyrophosphate phosphoribosyltransferase
   Nicotinate D-ribonucleotide + Diphosphate + CO2 ⇌ Quinolinate + 5-Phospho-alpha-D-ribose 1-diphosphate  (default Compartment)
   Genes: evm.model.KI545855.1.39

8. Nicotinate D-ribonucleotide:pyrophosphate phosphoribosyltransferase
   Orthophosphate + ADP + Nicotinate D-ribonucleotide + Diphosphate ⇌ H+ + ATP + H2O + Nicotinate + 5-Phospho-alpha-D-ribose 1-diphosphate  (default Compartment)
   Genes: evm.model.KI545853.1.149

9. Deamido-NAD+:L-glutamine amido-ligase (AMP-forming)
   Deamino-NAD+ + L-Glutamine + ATP + H2O → AMP + NAD+ + L-Glutamate + Diphosphate  (default Compartment)
   Genes: evm.model.KI545852.1.142

Genes: evm.model.KI545868.1.48, evm.model.KI545891.1.283, evm.model.KI545852.1.142, evm.model.KI545894.1.4, evm.model.KI545855.1.39, evm.model.KI545856.1.45, evm.model.KI545873.1.521, evm.model.KI545853.1.149

Subsystem: Nicotinate and nicotinamide metabolism